One subsystem of 1121088.10 (emmamglass/ProbioticsAndWomensHealth), a genome-scale metabolic model of Heyndrickxia coagulans DSM 1 = ATCC 7050: 5 reactions and 2 genes.
The model file names no subsystems; reactions are grouped by the subsystem or pathway that their identifiers have in BiGG, VMH, KEGG or MetaCyc, so a group may be only a fragment of its pathway.
The model names genes by KEGG entries, such as cphy:B5808_20160. These are probably homologs, not this organism's own genes.

reaction | equation | compartment | EC | gene rule | PMID
Cortol:NAD+ oxidoreductase | Cortol + NAD <-> Urocortisol + NADH + H+ | cytosol | 1.1.1.53 | cphy:B5808_20160 | -
Cortolone:NAD+ oxidoreductase | Cortolone + NAD <-> Urocortisone + NADH + H+ | cytosol | 1.1.1.53 | cphy:B5808_20160 | -
3Alpha,20Alpha,21-Trihydroxy-5Beta-Pregnane-11-One:Nad+ Oxidoreductase | 3alpha,20alpha,21-Trihydroxy-5beta-pregnane-11-one + NAD <-> 5beta-Pregnane-3alpha,21-diol-11,20-dione + NADH + H+ | cytosol | 1.1.1.53 | cphy:B5808_20160 | -
Pregnanediol:NAD+ oxidoreductase | Diol + NAD <-> 3alpha-Hydroxy-5beta-pregnane-20-one + NADH + H+ | cytosol | 1.1.1.53 | cphy:B5808_20160 | -
Estrone 3-sulfate sulfohydrolase | Estrone 3-sulfate + H2O -> Estrone + Sulfate + H+ | cytosol | 3.1.6.1, 3.1.6.2 | vir:X953_15095 | -

Subsystem: Steroid hormone biosynthesis